Cholesterol metabolism in Homo sapiens
Subsystem of SNB_19_Zielinski_2017_core (PhysiCelldFBA/dfba_sbml_models), a genome-scale metabolic model of Homo sapiens. It holds 15 reactions and 14 genes.
The model file names no subsystems; reactions are grouped by the subsystem or pathway that their identifiers have in BiGG, VMH, KEGG or MetaCyc, so a group may be only a fragment of its pathway.

reaction | equation | compartment | EC | gene rule | PMID
C-4 sterol methyl oxidase (4,4-dimethylzymosterol) | 4,4-dimethylzymosterol + 3 H+ + 3 NADPH + 3 O2 => 4-Methylzymosterol intermediate 1 + 4 H2O + 3 NADP+ | endoplasmic reticulum | - | MSMO1 | -
C-3 sterol dehydrogenase (4-methylzymosterol) | 4-Methylzymosterol intermediate 1 + NADP+ => 4-Methylzymosterol intermediate 2 + CO2 + H+ + NADPH | endoplasmic reticulum | - | NSDHL | -
C-4 methyl sterol oxidase | 4-Methylzymosterol intermediate 2 + NADP+ + O2 => CO2 + H+ + NADPH + zymosterol intermediate 2 | endoplasmic reticulum | - | NSDHL | -
C-3 sterol keto reductase (zymosterol) | H+ + NADPH + zymosterol intermediate 2 => NADP+ + zymosterol | endoplasmic reticulum | - | HSD17B4 | -
3-beta-hydroxysteroid-delta(8),delta(7)-isomerase | zymosterol => Cholesta-7,24-dien-3beta-ol | endoplasmic reticulum | 5.3.3.5 | EBP | -
24-dehydrocholesterol reductase [Precursor] | Cholesta-7,24-dien-3beta-ol + FADH2 + H+ => FAD + 5alpha-Cholest-7-en-3beta-ol | endoplasmic reticulum | - | DHCR24 | -
Lathosterol oxidase | H+ + 5alpha-Cholest-7-en-3beta-ol + NADPH + O2 => 7-Dehydrocholesterol + 2 H2O + NADP+ | endoplasmic reticulum | 1.14.21.6 | SC5D | -
7-dehydrocholesterol reductase | 7-Dehydrocholesterol + H+ + NADPH => Cholesterol + NADP+ | endoplasmic reticulum | 1.3.1.21 | DHCR7 | -
sterol O-acyltransferase (acyl-Coenzyme A: cholesterol acyltransferase) 1 | R group 1 Coenzyme A homo sapiens + Cholesterol => CoA + cholesterol ester | endoplasmic reticulum | - | SOAT1 | -
dimethylallyltranstransferase | Dimethylallyl diphosphate + Isopentenyl diphosphate => Geranyl diphosphate + Diphosphate | peroxisome | 2.5.1.1 | FDPS | -
geranyltranstransferase | Geranyl diphosphate + Isopentenyl diphosphate => Farnesyl diphosphate + Diphosphate | peroxisome | 2.5.1.10 | FDPS | -
hydroxymethylglutaryl-CoA lyase | Hydroxymethylglutaryl-CoA => Acetoacetate + Acetyl-CoA | mitochondrion | 4.1.3.4 | HMGCL or HMGCLL1 | -
cytochrome P450 lanosterol 14-alpha-demethylase | 2 H+ + Lanosterol + 3 NADPH + 3 O2 => 4,4-dimethylcholesta-8,14,24-trienol + Formate + 4 H2O + 3 NADP+ | endoplasmic reticulum | - | CYP51A1 | -
Squalene synthase | 2 Farnesyl diphosphate + H+ + NADPH => NADP+ + 2 Diphosphate + Squalene | endoplasmic reticulum | 2.5.1.21 | FDFT1 | -
Squalene epoxidase, endoplasmic reticular (NADP) | H+ + NADPH + O2 + Squalene => (S)-Squalene-2,3-epoxide + H2O + NADP+ | endoplasmic reticulum | 1.14.13.132, 1.14.14.17, 1.14.99.7 | SQLE | -